# Phosphatidylethanolamine Biosynthesis PE(22:5(4Z,7Z,10Z,13Z,16Z)/20:3(5Z,8Z,11Z)) (SMP0150826, PW152495)

Organism: Bos taurus
Category: Metabolite Pathway / Metabolic
Propagated by homology from SMP0015766

## Summary
Phosphatidylethanolamines (PE) are a class of phospholipids that incorporate a phosphoric acid headgroup into a diacylglycerol backbone. They are the second most abundant phospholipid in eukaryotic cell membranes, and contrary to phosphatidylcholine, it is concentrated with phosphatidylserine in the cell membrane's inner leaflet. In Homo sapiens, there exist two phosphatidylethanolamine biosynthesis pathways. In the visualization, all enzymes that are dark green in colour are membrane-localized. The first pathway synthesizes phosphatidylethanolamine from ethanolamine via the Kennedy pathway. First, the cytosol-localized enzyme choline/ethanolamine kinase catalyzes the conversion of choline into phosphocholine. Second, choline-phosphate cytidylyltransferase, localized to the endoplasmic reticulum membrane, catalyzes the conversion of phosphocholine to CDP-choline. Last, choline/ethanolaminephosphotransferase catalyzes phosphatidylcholine biosynthesis from CDP-choline. It requires either magnesium or manganese ions as cofactors. Phosphatidylethanolamine is also synthesized from phosphatidylserine at the mitochondrial inner membrane by phosphatidylserine decarboxylase. Phosphatidylserine, itself, is synthesized using a base-exchange reaction with phosphatidylcholine. This reaction is catalyzed by phosphatidylserine synthase which is located in the endoplasmic reticulum membrane.

## Reactions among these elements
1. Ethanolamine + Adenosine triphosphate => O-Phosphoethanolamine + Adenosine diphosphate + Hydrogen Ion; catalyst: Choline/ethanolamine kinase
2. Cytidine triphosphate + O-Phosphoethanolamine => Pyrophosphate + CDP-ethanolamine; catalyst: Ethanolamine-phosphate cytidylyltransferase (PCYT2)
3. CDP-ethanolamine + DG(22:5(4Z,7Z,10Z,13Z,16Z)/20:3(5Z,8Z,11Z)/0:0) => Cytidine monophosphate + PE(22:5(4Z,7Z,10Z,13Z,16Z)/20:3(5Z,8Z,11Z)); catalyst: Choline/ethanolaminephosphotransferase
4. PC(22:5(4Z,7Z,10Z,13Z,16Z)/20:3(5Z,8Z,11Z)) + L-Serine => Choline + PS(22:5(4Z,7Z,10Z,13Z,16Z)/20:3(5Z,8Z,11Z)); catalyst: Phosphatidylserine synthase
5. PS(22:5(4Z,7Z,10Z,13Z,16Z)/20:3(5Z,8Z,11Z)) => PE(22:5(4Z,7Z,10Z,13Z,16Z)/20:3(5Z,8Z,11Z)) + Carbon dioxide; catalyst: Phosphatidylserine decarboxylase

## Proteins
Ethanolamine-phosphate cytidylyltransferase (PCYT2, Q5EA75)

## Metabolites
Adenosine diphosphate; Adenosine triphosphate; Carbon dioxide; CDP-ethanolamine; Choline; Cytidine monophosphate; Cytidine triphosphate; DG(22:5(4Z,7Z,10Z,13Z,16Z)/20:3(5Z,8Z,11Z)/0:0); Ethanolamine; Hydrogen Ion; L-Serine; O-Phosphoethanolamine; PC(22:5(4Z,7Z,10Z,13Z,16Z)/20:3(5Z,8Z,11Z)); PE(22:5(4Z,7Z,10Z,13Z,16Z)/20:3(5Z,8Z,11Z)); Phosphatidylcholine; PS(22:5(4Z,7Z,10Z,13Z,16Z)/20:3(5Z,8Z,11Z)); Pyrophosphate

## References
PMID 19393038, PMID 16305752, PMID 6859873